Cardiolipin Biosynthesis CL(11:0/i-13:0/19:0/i-24:0) (SMP0187274)

Organism: Homo sapiens
Category: Metabolite Pathway / Metabolic

Description
Cardiolipin (CL) is an important component of the inner mitochondrial membrane where it constitutes about 20% of the total lipid composition. It is essential for the optimal function of numerous enzymes that are involved in mitochondrial energy metabolism (Wikipedia). Cardiolipin biosynthesis occurs mainly in the mitochondria, but there also exists an alternative synthesis route for CDP-diacylglycerol that takes place in the endoplasmic reticulum. This second route may supplement this pathway. All membrane-localized enzymes are coloured dark green in the image. First, dihydroxyacetone phosphate (or glycerone phosphate) from glycolysis is used by the cytosolic enzyme glycerol-3-phosphate dehydrogenase [NAD(+)] to synthesize sn-glycerol 3-phosphate. Second, the mitochondrial outer membrane enzyme glycerol-3-phosphate acyltransferase esterifies an acyl-group to the sn-1 position of sn-glycerol 3-phosphate to form 1-acyl-sn-glycerol 3-phosphate (lysophosphatidic acid or LPA). Third, the enzyme 1-acyl-sn-glycerol-3-phosphate acyltransferase converts LPA into phosphatidic acid (PA or 1,2-diacyl-sn-glycerol 3-phosphate) by esterifying an acyl-group to the sn-2 position of the glycerol backbone. PA is then transferred to the inner mitochondrial membrane to continue cardiolipin synthesis. Fourth, magnesium-dependent phosphatidate cytidylyltransferase catalyzes the conversion of PA into CDP-diacylglycerol. Fifth, CDP-diacylglycerol--glycerol-3-phosphate 3-phosphatidyltransferase synthesizes phosphatidylglycerophosphate (PGP). Sixth, phosphatidylglycerophosphatase and protein-tyrosine phosphatase dephosphorylates PGP to form phosphatidylglycerol (PG). Last, cardiolipin synthase catalyzes the synthesis of cardiolipin by transferring a phosphatidyl group from a second CDP-diacylglycerol to PG. It requires a divalent metal cation cofactor.

References
PMID 16678169, PMID 21173190, PMID 22409430, PMID 18238778, PMID 16460752, PMID 24549054, PMID 7772607, PMID 14702039, PMID 17974005